Cardiolipin Biosynthesis CL(20:5(5Z,8Z,11Z,14Z,17Z)/16:1(9Z)/18:1(9Z)/22:5(4Z,7Z,10Z,13Z,16Z)) (SMP0236625)

Organism: Homo sapiens
Category: Metabolite Pathway / Metabolic

Description:
Cardiolipin (CL) is an important component of the inner mitochondrial membrane where it constitutes about 20% of the total lipid composition. It is essential for the optimal function of numerous enzymes that are involved in mitochondrial energy metabolism (Wikipedia). Cardiolipin biosynthesis occurs mainly in the mitochondria, but there also exists an alternative synthesis route for CDP-diacylglycerol that takes place in the endoplasmic reticulum. This second route may supplement this pathway. All membrane-localized enzymes are coloured dark green in the image. First, dihydroxyacetone phosphate (or glycerone phosphate) from glycolysis is used by the cytosolic enzyme glycerol-3-phosphate dehydrogenase [NAD(+)] to synthesize sn-glycerol 3-phosphate. Second, the mitochondrial outer membrane enzyme glycerol-3-phosphate acyltransferase esterifies an acyl-group to the sn-1 position of sn-glycerol 3-phosphate to form 1-acyl-sn-glycerol 3-phosphate (lysophosphatidic acid or LPA). Third, the enzyme 1-acyl-sn-glycerol-3-phosphate acyltransferase converts LPA into phosphatidic acid (PA or 1,2-diacyl-sn-glycerol 3-phosphate) by esterifying an acyl-group to the sn-2 position of the glycerol backbone. PA is then transferred to the inner mitochondrial membrane to continue cardiolipin synthesis. Fourth, magnesium-dependent phosphatidate cytidylyltransferase catalyzes the conversion of PA into CDP-diacylglycerol. Fifth, CDP-diacylglycerol--glycerol-3-phosphate 3-phosphatidyltransferase synthesizes phosphatidylglycerophosphate (PGP). Sixth, phosphatidylglycerophosphatase and protein-tyrosine phosphatase dephosphorylates PGP to form phosphatidylglycerol (PG). Last, cardiolipin synthase catalyzes the synthesis of cardiolipin by transferring a phosphatidyl group from a second CDP-diacylglycerol to PG. It requires a divalent metal cation cofactor.

Reactions among these elements:
1. Dihydroxyacetone phosphate + NADH => Glycerol 3-phosphate + NAD; enzyme: Glycerol-3-phosphate dehydrogenase [NAD(+)], cytoplasmic (GPD1)
2. Eicosapentaenoyl-CoA + Glycerol 3-phosphate => Coenzyme A + LysoPA(20:5(5Z,8Z,11Z,14Z,17Z)/0:0); enzyme: Glycerol-3-phosphate acyltransferase (GPAM)

Proteins:
Glycerol-3-phosphate dehydrogenase [NAD(+)], cytoplasmic (GPD1, P21695); 1-Acyl-sn-glycerol-3-phosphate acyltransferase epsilon (AGPAT5, Q9NUQ2); Phosphatidate cytidylyltransferase 2 (CDS2, O95674); CDP-diacylglycerol--glycerol-3-phosphate 3-phosphatidyltransferase, mitochondrial (PGS1, Q32NB8); Phosphatidylglycerophosphatase and protein-tyrosine phosphatase 1 (PTPMT1, Q8WUK0); Cardiolipin synthase (CRLS1, Q9UJA2); Glycerol-3-phosphate acyltransferase

Genes in the diagram:
GPAM

Metabolites:
CDP-DG(18:1(9Z)/22:5(4Z,7Z,10Z,13Z,16Z)); Coenzyme A; Cytidine monophosphate; Cytidine triphosphate; Dihydroxyacetone phosphate; Eicosapentaenoyl-CoA; Glycerol 3-phosphate; Hydrogen Ion; LysoPA(20:5(5Z,8Z,11Z,14Z,17Z)/0:0); NAD; NADH; PA(20:5(5Z,8Z,11Z,14Z,17Z)/16:1(9Z)); Palmitoleyl-CoA; PG(16:0/16:0); Phosphate; Pyrophosphate; Water

References:
PMID 16678169, PMID 21173190, PMID 22409430, PMID 18238778, PMID 24549054, PMID 7772607, PMID 14702039, PMID 17974005